A KEGG organism pathway
Organism: Capnocytophaga sp. oral taxon 902 (Prokaryotes > Bacteria > Bacteroidota > Capnocytophaga)
Projected from a reference pathway through KEGG orthologs, so not all of it need apply to this organism.

[Genes]
  recJ (HW278_03045): single-stranded-DNA-specific exonuclease RecJ [K07462; EC 3.1.-.-]
  HW278_04140: DUF3127 domain-containing protein [K03111]
  HW278_06080: single-stranded DNA-binding protein [K03111]
  HW278_06430: single-stranded DNA-binding protein [K03111]
  HW278_07695: DNA replication/repair protein RecF [K03629]
  recO (HW278_00950): DNA repair protein RecO [K03584]
  recR (HW278_01025): recombination protein RecR [K06187]
  recA (HW278_05435): recombinase RecA [K03553]
  polA (HW278_06755): DNA polymerase I [K02335; EC 2.7.7.7]
  ruvA (HW278_02850): Holliday junction branch migration protein RuvA [K03550]
  ruvB (HW278_10825): Holliday junction branch migration DNA helicase RuvB [K03551; EC 5.6.2.4]
  ruvC (HW278_01510): crossover junction endodeoxyribonuclease RuvC [K01159; EC 3.1.21.10]
  recG (HW278_11655): ATP-dependent DNA helicase RecG [K03655; EC 5.6.2.4]
  dnaE (HW278_03135): DNA polymerase III subunit alpha [K02337; EC 2.7.7.7]
  dnaN (HW278_11105): DNA polymerase III subunit beta [K02338; EC 2.7.7.7]
  dnaX (HW278_11920): DNA polymerase III subunit gamma/tau [K02343; EC 2.7.7.7]
  holA (HW278_03595): DNA polymerase III subunit delta [K02340; EC 2.7.7.7]
  HW278_07950: DNA polymerase III subunit delta' [K02341; EC 2.7.7.7]
  HW278_01180: 3'-5' exonuclease [K02342; EC 2.7.7.7]
  HW278_01495: exonuclease [K02342; EC 2.7.7.7]
  HW278_10470: 3'-5' exonuclease [K02342; EC 2.7.7.7]
  priA (HW278_11335): primosomal protein N' [K04066; EC 5.6.2.4]

Name of this pathway: Homologous recombination - Capnocytophaga sp. oral taxon 902
KEGG pathway capo03440
Class: Genetic Information Processing > Replication and repair
